Exchange/demand reaction in Streptococcus agalactiae MRI Z1 205
Subsystem of AGORA2 Streptococcus agalactiae MRI Z1 205, a genome-scale metabolic model of Streptococcus agalactiae MRI Z1 205, version 2.01. It holds 480 reactions and 122 genes.

1. Demand for ATP, Cytosolic (DM_atp_c_)
   ATP + H2O => ADP + H+ + phosphate  (cytosol)
   MetaNetX MNXR892

2. DNA replication (dreplication)
   => DNA replication  (cytosol)
   Genes: SAG0118_RS0103300 and (SAG0118_RS0108480 or WP_000221690.1) and SAG0118_RS0108610 and SAG0118_RS0105510 and (SAG0118_RS0107050 or SAG0118_RS0105090) and SAG0118_RS0109335 and (SAG0118_RS0108485 or QOR44_RS07790 [WP_000351869.1]) and (SAG0118_RS0102970 or WP_000609586.1) and SAG0118_RS0109240 and unknown gene and SAG0118_RS0108390 and SAG0118_RS0110645 and SAG0118_RS0105400 and (dnaA [WP_000138202.1] or SAG0118_RS0103305) and SAG0118_RS0105710 and (WP_000734872.1 or SAG0118_RS0107745) and (SAG0118_RS0109115 or gyrB [WP_000134196.1] or QOR44_RS03030 [WP_001106189.1]) and (WP_000246611.1 or SAG0118_RS0110010) and SAG0118_RS0109235 and SAG0118_RS0101910 and unknown gene and SAG0118_RS0106020 and (WP_001152975.1 or SAG0118_RS0104995)

3. Protein biosynthesis (pbiosynthesis)
   => Protein biosynthesis  (cytosol)
   Genes: (SAG0118_RS0110650 or fmt [WP_000163893.1]) and SAG0118_RS0102015 and SAG0118_RS0104350 and SAG0118_RS0104720 and SAG0118_RS0104000 and SAG0118_RS0104680 and SAG0118_RS0103975 and SAG0118_RS0106965 and SAG0118_RS0102475 and SAG0118_RS0103515 and SAG0118_RS0107450 and SAG0118_RS0104690 and SAG0118_RS0104635 and SAG0118_RS0104645 and SAG0118_RS0108835 and SAG0118_RS0104425 and SAG0118_RS0104600 and SAG0118_RS0105305 and SAG0118_RS0104625 and SAG0118_RS0104715 and SAG0118_RS0104640 and SAG0118_RS0103360 and SAG0118_RS0101270 and SAG0118_RS0100715 and unknown gene and SAG0118_RS0108320 and SAG0118_RS0110420 and SAG0118_RS0104670 and SAG0118_RS0107460 and SAG0118_RS0105890 and SAG0118_RS0101275 and SAG0118_RS0102965 and SAG0118_RS0104710 and SAG0118_RS0102305 and SAG0118_RS0108825 and SAG0118_RS0102090 and SAG0118_RS0107520 and SAG0118_RS0102060 and unknown gene and (WP_000282854.1 or SAG0118_RS0103240) and SAG0118_RS0107525 and SAG0118_RS0107115 and SAG0118_RS0107755 and SAG0118_RS0104630 and SAG0118_RS0101265 and SAG0118_RS0104685 and SAG0118_RS0102590 and SAG0118_RS0101240 and SAG0118_RS0104705 and SAG0118_RS0103760 and SAG0118_RS0102595 and SAG0118_RS0110430 and SAG0118_RS0101615 and SAG0118_RS0105600 and SAG0118_RS0104585 and SAG0118_RS0105295 and SAG0118_RS0104665 and SAG0118_RS0104030 and SAG0118_RS0101260 and SAG0118_RS0105045 and SAG0118_RS0107120 and SAG0118_RS0101815 and SAG0118_RS0104675 and SAG0118_RS0103500 and SAG0118_RS0104655 and (SAG0118_RS0102670 or SAG0118_RS0104650) and SAG0118_RS0107400 and SAG0118_RS0104700 and SAG0118_RS0108830 and SAG0118_RS0104695 and SAG0118_RS0104595 and SAG0118_RS0100305 and SAG0118_RS0104025 and SAG0118_RS0104620 and SAG0118_RS0108170 and SAG0118_RS0102975 and SAG0118_RS0104660

4. RNA transcription (rtranscription)
   => RNA transcription  (cytosol)
   Genes: unknown genes and SAG0118_RS0106040 and SAG0118_RS0107370 and SAG0118_RS0106025 and SAG0118_RS0107305 and SAG0118_RS0106045 and (SAG0118_RS0100040 or WP_000754611.1) and SAG0118_RS0104590 and SAG0118_RS0103775 and SAG0118_RS0103770 and (SAG0118_RS0107740 or rpoD [WP_000818341.1]) and SAG0118_RS0100190

Boundary reactions, cytosol, leaves the system: 5-deoxyribose; 5-Methylthio-D-ribose; Hydroquinone; Sodium; Biotin; 5-Deoxyadenosine; teichuronic acid (GlcA + GalNac, 45 repeating unit).

Boundary reactions, cytosol, both ways: 4,5-dihydroxy-2,3-pentanedione; Produced biomass; Peptidoglycan polymer (n-1 subunits); Sulfur.

Boundary reactions, extracellular space, both ways: 1-hydroxy S-ibuprofen; 1-hydroxy S-ibuprofen-glucuronide; 1-OH-midazolam-glucuronide; 1-OH-midazolam; meso-2,6-Diaminoheptanedioate; 2-hydroxy-atorvastatin-acid / ortho-hydroxy-atorvastatin acid; 2-hydroxy-atorvastatin-acyl-glucuronide; 2-hydroxy-atorvastatin-lactone / ortho-hydroxy-atorvastatin lactone; 2-hydroxy-atorvastatin-lactone-glucuronide; 2-hydroxy-S-ibuprofen; 2-hydroxy S-ibuprofen-glucuronide; 2-Hydroxycarbamazepine; 2-Hydroxy Carbamazepine Glucuronide; 2-Hydroxymetronidazole; 2-Hydroxymetronidazole Glucuronide; 3-hydroxy S-ibuprofen; 3-hydroxy S-ibuprofen-glucuronide; 3-methoxy-acetaminophen; 3-Hydroxycarbamazepine; 3-Hydroxy Carbamazepine Glucuronide; 3-Hydroxydesloratadine; 3-Hydroxydesloratadine Glucuronide; 3-Hydroxy N-Desethylamiodarone (3-Hydroxy_MDEA) (M8); 3-Hydroxy N-Desethylamiodarone Glucuronide (3-Hydroxy_MDEA_Glc) (M15); 3-Hydroxymorphinan; 3-Hydroxymorphinan O-Glucuronide; 4-Amino-5-hydroxymethyl-2-methylpyrimidine; 4-Dehydroxytempol; 4-Dehydroxytempol 1-O-Glucuronide; 4-OH-midazolam-glucuronide; 4-Hydroxydiclofenac; 4-Hydroxydiclofenac Glucuronide; 4-Hydroxybenzyl Ketoprofen; 4-Hydroxybenzyl Ketoprofen Glucuronide; 4-Hydroxy Levamisole (M1); 4-Hydroxy Levamisole Glucuronide; 4-Hydroxymethamphetamine; 4-Hydroxymethamphetamine Glucuronide; 4-Hydroxypropanolol; 4-Hydroxypropranolol Glucuronide; 4-Hydroxytriazolam; 4-Hydroxy Triazolam Glucuronide; 4-Hydroxyvoriconazole; 4-Hydroxyvoriconazole Glucuronide; 4-OH-midazolam; 5-Hydroxy-Sulfapyridine; 5-Hydroxy-Sulfapyridine-O-Glucuronide; 5-hydroxy-fluvastatin; 5-hydroxy-fluvastatin-glucuronide; 6-beta-OH-gliclazide; 6-beta-OH-gliclazide-glucuronide; 6-hydroxy-fluvastatin; 6-hydroxy-fluvastatin-glucuronide; 7-Aminoclonazepam; 7-beta-OH-gliclazide; 7-beta-OH-gliclazide-glucuronide; 7-hydroxy-Efavirenz; 7-hydroxy-Efavirenz Glucuronide; 8,14-Dihydroxyefavirenz; 8,14-Dihydroxyefavirenz Glucuronide; 8-hydroxy-Efavirenz; 8-hydroxy-Efavirenz Glucuronide; chenodeoxycholate; N-Hydroxylated Phenacetin; N-Hydroxylated Phenacetin Glucuronide; R-6-Hydroxywarfarin; R-6-Hydroxywarfarin Glucuronate; R-7-Hydroxywarfarin; R-7-Hydroxy Warfarin Glucuronate; R-8-Hydroxywarfarin; R-8-Hydroxywarfarin Glucuronate; S-4-Hydroxywarfarin; S-4-Hydroxywarfarin Glucuronate; S-6-Hydroxywarfarin; S-6-Hydroxywarfarin Glucuronate; Acetate; Acetyl 4-Aminobenzoylglycine; Acetyl 4-Aminobenzoylglycine Glucuronide; Acetaldehyde; N-acetyl-D-glucosamine; acetaminophen/ paracetamol; Acetaminophen Glucuronide; Acetaminophen glucuronide; N-acetylneuraminate; (R)-Acetoin; Adenine; Adenosylcobalamin; L-alanine; L-alanyl-L-aspartate; L-alanyl-L-glutamine; L-alanyl-L-glutamate; L-alanylglycine; L-alanyl-L-histidine; L-alanyl-L-leucine; L-alanyl-L-threonine; 4-Hydroxyalprazolam; 4-Hydroxyalprazolam Glucuronide; Alpha-Hydroxyalprazolam; Alpha-Hydroxyalprazolam Glucuronide; Desmethylalfentanil (AM14); Desmethylalfentanil Glucuronide (AM14 Glucuronide); AM1c (cyclosporine); AM1c-glucuronide (cyclosporine); N-(4-Hydroxyphenyl)Propanamide (AM5); N-(4-Hydroxyphenyl)Propanamide Glucuronide (AM5 Glucuronide); Desmethylnoralfentanil (AM6); Desmethylnoralfentanil Glucuronide (AM6 Glucuronide); Amiodarone; Carboxylamiodarone (M12); Carboxylamiodarone Glucuronide (M19); Amiodarone Glucuronide (M16); 4-Aminobenzoylglycine; 4-Aminobenzoylglycine Glucuronide; Oxidation Product Of M3 M6; Amantadine M6 Glucuronide; 7-Amino Nitrozepam; L-arabinose; Arbutin; L-arginine; Arsenobetaine; L-asparagine; L-aspartate; atorvastatin-acid; atorvastatin-acyl-glucuronide / G2; atorvastatin-ether-glucuronide -G1; atorvastatin-lactone; atorvastatin-lactone-ether-glucuronide / G3; (Bis-(P-Hydroxyphenyl)-Pyridyl-2-Methane; Bis-(P-Hydroxy-Phenyl)-Pyridyl-2-Methane Glucuronide; BILR 355; BILR M10; BILR M12; BILR M14; BILR M15; BILR M16; BILR M7; Bosentan; Bosentan Glucuronide; Biotin; benzoate; Benzoic Acid Glucuronide; calcium(2+); S-carboxy ibuprofen; S-carboxy ibuprofen glucuronide; Carbamazepine; Carbamazepine Glucuronide; Cadmium; CD6168; CD6168 Glucuronide; cellobiose.

Boundary reactions, extracellular space, both ways: L-cysteinylglycine; Chloramphenicol; Chloramphenicol 3-Glucuronide; Choline; Cholate; Choline sulfate; Chloride; Celecoxib; Carboxycelecoxib; Carboxycelecoxib Glucuronide; Celecoxib Glucuronide; Clopidogrel Carboxylic Acid; Clopidogrel Acyl-Beta-D-Glucuronide; Carbon dioxide; Co2+; L-Carnitine; cerivastatin-M1; cerivastatin-M23; crotonobetaine; Cu2+; cerivastatin-M1-glucuronide; cerivastatin-M23-glucuronide; L-cysteine; Clonazepam; Deaminated Amiodarone (M5); Deaminated Amiodarone Glucuronide (M14); Diclofenac; Diclofenac Acyl Glucuronide; deoxycholic acid; Di-N-Desethylamiodarone (DDEA); Di-N-Desethylamiodarone Glucuronide Conjugate (DDEA_Glc); Desmethylastemizole; Desmethylastemozole Glucuronide; Gemcitabine; 2,2-Difluorodeoxyuridine; glycochenodeoxycholate; 1,4-Dihydroxy-2-naphthoate; Diacetyl; Digoxin; Digoxin 16-Glucuronide; Deleobuvir; Deleobuvir Glucuronide; 5-O-Desmethyl Donepezil; 6-O-Desmethyldonepezil; Donepezil Metabolite M11; Donepezil Metabolite M12; Donepezil Metabolite M13; Donepezil Metabolite M14; Donepezil Metabolite M9; Etravarine Dihydroxylated (M4, M5, M6); Etravarine Dihydroxylated Glucuronide; Dihydroxyvoriconazole; Dihydroxyvoriconazole Glucuronide; 2-deoxy-D-ribose; Dextrorphan; Dextrorphan O-Glucuronide; Efavirenz; Efavirenz Glucuronide; Eltrombopag; Eltrombopag Glucuronide (M2); Eltrombopag M3 (Glucuronide Conjugate); Eltrombopag M4 (Glucuronide Conjugate); Estradiol c; 17beta-estradiol 3-glucosiduronic acid; Estriol c; 16-Glucuronide-estriol; Estrone cytosol; estrone 3-glucosiduronic acid; Ethanol; Ezetimibe; Ezetimibe Glucuronide; Fe2+; Fe3+; Ferrichrome; Folate; Formate; D-Fructose; fluvastatin; fluvstatin-glucuronide; des-isopropyl-dihydro-fluvastatin-tetranor; des-isopropyl-dihydro-fluvastatin-tetranor-glucuronide; D-Galactose; galactitol; D-Glucosamine; gamma-butyrobetaine; glycolaldehyde; glycocholate; glucuronide-conjugate of 3-methoxy-acetaminophen; D-glucose; D-glucuronate; L-glutamine; Galantamine; Galantamine Glucuronide; L-glutamate; Glycine; Glycyl-L-asparagine; Glycyl-L-aspartate; glycine betaine; Glycerol; Glycerol 3-phosphate; Gly-Cys; Glycyl-L-glutamine; Glycyl-L-glutamate; Glycylleucine; Glycyl-L-methionine; Glycylphenylalanine; Glycylproline; Glycyl-L-tyrosine; Gemfibrozil; Gemfibrozil 1-O-Beta-Glucuronide; Gemfibrozil M1 (4-Ring Hydroxylated Metabolite); Gemfibrozil M2 (Benzyl Alcohol Metabolite); Gemfibrozil M3 (Benzoic Acid Metabolite); M3 Glucuronide; M2 Glucuronide; M1 Glucuronide; glucuronide-thiomethyl-acetaminophen conjugate; proton; Water; Hydrogen sulfide; L-histidine; Hesperetin; Hesperetin 3,7-Diglucuronide; Hesperetin 3-O-Glucuronide (Aglycone Of Hesperidin); Hesperetin 3-O-Sulfate; Hesperetin 3-O-Glucuronide 7-Sulfate; Hesperetin 7-O-Glucuronide (Aglycone Of Hesperidin); Hesperetin 7-O-Sulfate; Hesperetin 7-O-Glucuronide 3-Sulfate; ibuprofen-S; ibuprofen acyl glucuronide; L-isoleucine; Indomethacin; Indomethacin Glucuronide; Indinavir; Indanyl Glucuronide M1; Isosorbide 5-Mononitrate; Isosorbide 5-Mononitrate 2-Beta-D-Glucuronide; potassium; Ketoprofen (2-(3-Benzoylphenyl)Propionic Acid); Ketoprofen Glucuronide; D-lactate; L-lactate; L-leucine; Losartan-E3174/ losartan-M6; Losartan; Losartan-N1-glucuronide; Losartan-M4 (glucuronide derivative); Losartan-N2-glucuronide / Losartan-M7; L-lysine.

Boundary reactions, extracellular space, both ways: Maltose; Maltohexaose; maltotriose; D-Mannose; Midazolam; Midazolam Glucuronide; Midazolam-Glucuronide; D-Methionine; L-methionine; L-methionyl-L-alanine; L-methionine-R-sulfoxide; L-Methionine Sulfoxide; magnesium; Misonidazole; Misonidazole Glucuronide; Mn2+; D-Mannitol; Menaquinone 7; Menaquinone 8; Morphine; Morphine 3-Glucuronide; Morphine 6-Glucuronide; Metronidazole; Metronidazole Beta-D-Glucuronide; Sodium; Nicotinate; Nitrosochloramphenicol; Ammonium; Nisoldipine (M5); Nisoldipine (M5) Glucuronide; Norverapamil; Norverapamil Glucuronide; Nitrazepam, Benzalin, Neozepam; O2; O-Desmethylepigalantamine; O-Desmethylepigalantamine Glucuronide; O-Desmethylgalantamine; O-Desmethylgalantamine Glucuronide; Etravarine Monohydroxylated (M1, M2, M3); Etravarine Monohydroxylated Glucuronide (M7); P-Hydroxyphenobarbital; Phenobarbital O-Glucuronide; Ornithine; L-phenylalanine; Protoheme; p-hydroxyphenylpropionic acid; 3-(3-Hydroxyphenyl)Propionate Glucuronide; Phenacetin Glucuronide; hydrogenphosphate; (R)-Pantothenate; L-proline; Probenecid; Probenecid Acyl Beta-D-Glucuronide; Prontosil; Prontosil Glucuronide; Propranolol; Propranolol Glucuronide; Paroxetine Mi; Paroxetine Mii; Paroxetine Mii Glucuronide; Paroxetine Mi Glucuronide; Putrescine; pitavastatin; pitavastatin-glucuronide; pullulan (n=1200 repeat units, alpha-1,4 and alph-1,6 bounds); pravastatin; pravastatin glucuronide; Ubiquinone-8; R406; Lactam N-Glucuronide Of R406; R529; Glucuronide R529; Regorafenib; regorafenib-N-ß-glucuronide; Repaglinide; Repaglinide Acyl-Beta-D-Glucuronide; D-ribose; Riboflavin; SKF 104557 (N-Despropyl Ropinirole); SKF 104557 Carbamyl Glucuronide; SKF 96990; SKF 96990 Glucuronide; Hydroxy Ropinirole; SKF 89124 Glucuronide; rosuvastatin; rosuvastatin-glucuronide; Salicin; Sb-611855 (Intermediate Of M3); Sb_Y (Intermediate Of M4); D-glucitol; SCH 488128; SCH 57871; SCH 57871 Glucuronide; L-serine; Nw 1689 (N-Dealkylated Safinamide); Nw 1689 Acyl Glucuronide; Sulfathiazole; Sulfathiazole Glucuronide; simvastatin-acyl-glucuronide; 2-Sulfamoylacetylphenol; 2-Sulfamoylacetylphenol Glucuronide; simvastatin dihydroxy acid form; SN-38; SN38 glucuronide; sulfate; Spermidine; Sulfinpyrazone; Sulfinpyrazone Glucuronide; Sulfinpyrazone Sulfone; Sulfinpyrazone Sulfone Glucuronide; Sitagliptin; Sitagliptin M3 (Ether Glucuronide Conjugate Of A Hydroxylated Derivative); Sitagliptin M4 (N-Carbomyl Glucuronide Conjugate); Succinate; Sucrose; N-(2-Methyl-3-Chlorophenyl)-Anthranilic Acid; Taurine; taurocholate; taurochenodeoxycholate; Taurodeoxycholic acid; Troglitazone; Troglitazone Glucuronide; Thiamin; L-threonine; thiomethyl-sulphoxide-conjugate-acetaminophen; Tolfenamic Acid; Tolfenamic Acid 1A; Tolfenamic Acid 1B; Tolfenamic Acid 1X; Tolfenamic Acid 2; Tolfenamic Acid 2A; Tolfenamic Acid 3; Tolfenamic Acid 4; N-(2-Hydroxymethyl-3-Chlorophenyl)-Anthranilic Acid; N-(2-Hydroxymethyl-3-Chloro-4-Hydroxyphenyl)-Anthranilic Acid; N-(2-Formyl-3-Chlorophenyl) Anthranilic Acid; N-(2-Methyl-3- Chloro-4-Hydroxyphenyl)-Anthranilic Acid; Tolfenamic Acid M4A; N-(2-Methyl-3-Chloro-5-Hydroxyphenyl)-Anthranilic Acid; Tolfenamic Acid M5A; Tolfenamic Acid M5B; N-(2-Carboxy-3-Chlorophenyl)-Anthranilic Acid; N-(2-Methyl-3-Chloro-4-Metoxyphenyl)-Anthranilic Acid; Telmisartan; Telmisartan Glucuronide; thiomethyl-conjugate-acetaminophen; Tolcapone; Tolcapone N-Acetyl Amino Metabolite; Tolcapone N-Acetyl Amino Glucuronide; Tolcapone Amine Derivative.

Boundary reactions, extracellular space, both ways: Tolcapone Amine Glucuronide; Tolcapone 3-Beta-D-Glucuronide; Tempol 1-O-Glucuronide And 4-O-Glucoside; Tempol 4-O-Glucoside; Tempol 4-O-Glucuronide; Tempol Hydroxylamine; Trehalose; L-tryptophan; thiomethyl-sulphoxide-acetaminophen-glucuronide; L-tyrosine; uracil; Urea; L-valine; Xanthine; Zinc.

Genes: SAG0118_RS0103300, SAG0118_RS0108480, WP_000221690.1, SAG0118_RS0108610, SAG0118_RS0105510, SAG0118_RS0107050, SAG0118_RS0105090, SAG0118_RS0109335, SAG0118_RS0108485, QOR44_RS07790, SAG0118_RS0102970, WP_000609586.1, SAG0118_RS0109240, SAG0118_RS0108390, SAG0118_RS0110645, SAG0118_RS0105400, dnaA, SAG0118_RS0103305, SAG0118_RS0105710, WP_000734872.1, SAG0118_RS0107745, SAG0118_RS0109115, gyrB, QOR44_RS03030, WP_000246611.1, SAG0118_RS0110010, SAG0118_RS0109235, SAG0118_RS0101910, SAG0118_RS0106020, WP_001152975.1, SAG0118_RS0104995, SAG0118_RS0110650, fmt, SAG0118_RS0102015, SAG0118_RS0104350, SAG0118_RS0104720, SAG0118_RS0104000, SAG0118_RS0104680, SAG0118_RS0103975, SAG0118_RS0106965, SAG0118_RS0102475, SAG0118_RS0103515, SAG0118_RS0107450, SAG0118_RS0104690, SAG0118_RS0104635, SAG0118_RS0104645, SAG0118_RS0108835, SAG0118_RS0104425, SAG0118_RS0104600, SAG0118_RS0105305, SAG0118_RS0104625, SAG0118_RS0104715, SAG0118_RS0104640, SAG0118_RS0103360, SAG0118_RS0101270, SAG0118_RS0100715, SAG0118_RS0108320, SAG0118_RS0110420, SAG0118_RS0104670, SAG0118_RS0107460, SAG0118_RS0105890, SAG0118_RS0101275, SAG0118_RS0102965, SAG0118_RS0104710, SAG0118_RS0102305, SAG0118_RS0108825, SAG0118_RS0102090, SAG0118_RS0107520, SAG0118_RS0102060, WP_000282854.1, SAG0118_RS0103240, SAG0118_RS0107525, SAG0118_RS0107115, SAG0118_RS0107755, SAG0118_RS0104630, SAG0118_RS0101265, SAG0118_RS0104685, SAG0118_RS0102590, SAG0118_RS0101240, SAG0118_RS0104705, SAG0118_RS0103760, SAG0118_RS0102595, SAG0118_RS0110430, SAG0118_RS0101615, SAG0118_RS0105600, SAG0118_RS0104585, SAG0118_RS0105295, SAG0118_RS0104665, SAG0118_RS0104030, SAG0118_RS0101260, SAG0118_RS0105045, SAG0118_RS0107120, SAG0118_RS0101815, SAG0118_RS0104675, SAG0118_RS0103500, SAG0118_RS0104655, SAG0118_RS0102670, SAG0118_RS0104650, SAG0118_RS0107400, SAG0118_RS0104700, SAG0118_RS0108830, SAG0118_RS0104695, SAG0118_RS0104595, SAG0118_RS0100305, SAG0118_RS0104025, SAG0118_RS0104620, SAG0118_RS0108170, SAG0118_RS0102975, SAG0118_RS0104660, SAG0118_RS0106040, SAG0118_RS0107370, SAG0118_RS0106025, SAG0118_RS0107305, SAG0118_RS0106045, SAG0118_RS0100040, WP_000754611.1, SAG0118_RS0104590, SAG0118_RS0103775, SAG0118_RS0103770, SAG0118_RS0107740, rpoD, SAG0118_RS0100190